GCF_001421965 (apachecolab/GEM-Generation-Pipeline): Nucleotide Metabolism
Organism: an organism or community that the file does not name
7 reactions and 5 genes.
The model file names no subsystems; reactions are grouped by the subsystem or pathway that their identifiers have in BiGG, VMH, KEGG or MetaCyc, so a group may be only a fragment of its pathway.

- AMP + Inorganic triphosphate <-> ADP + Diphosphate in the cytosol. Adenylate kinase (Inorganic triphosphate) (EC 2.7.4.3), encoded by WP_055996072.1.
- AMP + Inorganic triphosphate <-> ADP + Diphosphate in the cytosol. Adenylate kinase (Inorganic triphosphate), encoded by WP_055996072.1.
- ADPribose + H2O -> AMP + Alpha-D-Ribose 5-phosphate + 2 H+ in the cytosol. ADPribose diphosphatase, encoded by WP_055998907.1.
- ATP + Ammonium + UTP -> ADP + CTP + 2 H+ + Phosphate in the cytosol. CTP synthase  NH3 (EC 6.3.4.2), encoded by WP_055994959.1.
- ATP + Deoxyguanosine -> ADP + DGMP + H+ in the cytosol. ATP deoxyguanosine 5'-phosphotransferase, no gene assigned.
- ATP + L-Glutamate + TRNA (Glu) -> AMP + L-Glutamyl-tRNA(Glu) + Diphosphate in the cytosol. Glutamyl-tRNA synthetase, encoded by WP_055999156.1.
- 5-Methylcytosine + H2O + H+ -> Ammonium + Thymine in the cytosol. 5-Methylcytosine aminohydrolase (EC 3.5.4.1), encoded by WP_056002335.1.

Genes: WP_055996072.1, WP_055998907.1, WP_055994959.1, WP_055999156.1, WP_056002335.1